A KEGG organism pathway
Organism: Prosthecochloris sp. HL-130-GSB (Prokaryotes > Bacteria > Chlorobiota > Prosthecochloris)
Genes are placed on KEGG's reference pathway by orthology. The organism may not use every step.

[Reaction sequence 1]
1. L-Glutamate => L-Glutamyl 5-phosphate. ATP + L-Glutamate <=> ADP + L-Glutamyl 5-phosphate (R00239, EC 2.7.2.11). Catalysed by glutamate 5-kinase: B9H02_03850.
2. L-Glutamyl 5-phosphate => L-Glutamate 5-semialdehyde. L-Glutamate 5-semialdehyde + Orthophosphate + NADP+ <=> L-Glutamyl 5-phosphate + NADPH + H+ (R03313, EC 1.2.1.41). Catalysed by glutamate-5-semialdehyde dehydrogenase: B9H02_03845.
3. L-Glutamate 5-semialdehyde <=> (S)-1-Pyrroline-5-carboxylate. L-Glutamate 5-semialdehyde <=> (S)-1-Pyrroline-5-carboxylate + H2O (R03314). Non-enzymatic.
4. (S)-1-Pyrroline-5-carboxylate <=> L-Proline. L-Proline + NADP+ <=> (S)-1-Pyrroline-5-carboxylate + NADPH + H+ (R01251, EC 1.5.1.2). Catalysed by pyrroline-5-carboxylate reductase: B9H02_10455.

[Further reactions]
* L-Arginine => Agmatine. L-Arginine <=> Agmatine + CO2 (R00566, EC 4.1.1.19). Catalysed by arginine decarboxylase: B9H02_08035.
* N4-Acetylaminobutanal => 4-Acetamidobutanoate. N4-Acetylaminobutanal + NAD+ + H2O <=> 4-Acetamidobutanoate + NADH + H+ (R05050, EC 1.2.1.3). Catalysed by aldehyde dehydrogenase (NAD+): B9H02_09630.
* (S)-1-Pyrroline-5-carboxylate <=> L-Proline. L-Proline + NAD+ <=> (S)-1-Pyrroline-5-carboxylate + NADH + H+ (R01248, EC 1.5.1.2). Catalysed by pyrroline-5-carboxylate reductase: B9H02_10455.
* Agmatine => N-Carbamoylputrescine. Agmatine + H2O <=> N-Carbamoylputrescine + Ammonia (R01416, EC 3.5.3.12). Catalysed by agmatine deiminase: B9H02_03695.
* 4-Aminobutyraldehyde => 4-Aminobutanoate. 4-Aminobutyraldehyde + NADP+ + H2O <=> 4-Aminobutanoate + NADPH + H+ (R01986, EC 1.2.1.3). Catalysed by aldehyde dehydrogenase (NAD+): B9H02_09630.
* 4-Aminobutyraldehyde => 4-Aminobutanoate. 4-Aminobutyraldehyde + NAD+ + H2O <=> 4-Aminobutanoate + NADH + H+ (R02549, EC 1.2.1.3). Catalysed by aldehyde dehydrogenase (NAD+): B9H02_09630.
* L-1-Pyrroline-3-hydroxy-5-carboxylate => Hydroxyproline. Hydroxyproline + NAD+ <=> L-1-Pyrroline-3-hydroxy-5-carboxylate + NADH + H+ (R03291, EC 1.5.1.2). Catalysed by pyrroline-5-carboxylate reductase: B9H02_10455.
* L-1-Pyrroline-3-hydroxy-5-carboxylate => Hydroxyproline. Hydroxyproline + NADP+ <=> L-1-Pyrroline-3-hydroxy-5-carboxylate + NADPH + H+ (R03293, EC 1.5.1.2). Catalysed by pyrroline-5-carboxylate reductase: B9H02_10455.

Name of this pathway: Arginine and proline metabolism - Prosthecochloris sp. HL-130-GSB
KEGG pathway prs00330
Class: Metabolism > Amino acid metabolism

[Modules complete in this genome]
* Proline biosynthesis, glutamate => proline (M00015)
